Selenocompound metabolism - Sinorhizobium meliloti BL225C
KEGG pathway smq00450
Organism: Sinorhizobium meliloti BL225C (Prokaryotes > Bacteria > Alphaproteobacteria > Sinorhizobium)
Genes are placed on KEGG's reference pathway by orthology. The organism may not use every step.
Only part of this genome's gene assignments is listed here.
Class: Metabolism > Metabolism of other amino acids

## Reactions
  Selenate => Adenylyl selenate. ATP + Selenate <=> Diphosphate + Adenylyl selenate (R04929, EC 2.7.7.4). Catalysed by bifunctional enzyme CysN/CysC: SinmeB_6055; sulfate adenylyltransferase subunit 2: SinmeB_6054.
